SRR9220317.asm1 (Gibbons-Lab/2021_microbiome_course_data): Iron uptake and metabolism
Organism: an organism or community that the file does not name
6 reactions and 2 genes.
The model file names no subsystems; reactions are grouped by the subsystem or pathway that their identifiers have in BiGG, VMH, KEGG or MetaCyc, so a group may be only a fragment of its pathway.

reaction | equation | compartment | EC | gene rule | PMID
Iron transport from ferric dicitrate via ABC system  periplasm | ATP [cytosol] + Fe(III)dicitrate [periplasm] + H2O [cytosol] => ADP [cytosol] + Fe(III)dicitrate [cytosol] + H+ [cytosol] + Phosphate [cytosol] | several | - | k141_4_56 | -
Ferric dicitrate chelation | 2 Citrate + Iron (Fe3+) <=> Fe(III)dicitrate | cytosol | - | none (spontaneous) | -
Ferrypioverdine  Pputida specific  Ton dependent transport | Ferrypyoverdine P putida KT2440 specific [extracellular space] + H+ [periplasm] => Ferrypyoverdine P putida KT2440 specific [periplasm] + H+ [cytosol] | several | - | - | -
Ferrypyoverdine  dissociation reduction  Pputida specific | 2 Ferrypyoverdine P putida KT2440 specific + Reduced pyrroloquinoline-quinone <=> 2 Fe2+ + 2 H+ + Pyrroloquinoline-quinone + 2 Pyoverdine P putida specific | periplasm | - | - | -
Pyoverdine export system | ATP [cytosol] + H2O [cytosol] + Pyoverdine P putida specific [periplasm] => ADP [cytosol] + H+ [cytosol] + Phosphate [cytosol] + Pyoverdine P putida specific [extracellular space] | several | - | k141_17_226 | -
Ferripyoverdine complex formation  P putida KT2440 specific | Iron (Fe3+) + Pyoverdine P putida specific <=> Ferrypyoverdine P putida KT2440 specific | extracellular space | - | none (spontaneous) | -